Citrate cycle (TCA cycle) in Clostridium pasteurianum BC1
Subsystem of KBase model GCF_000389635.1, a genome-scale metabolic model of Clostridium pasteurianum BC1. It holds 4 reactions and 4 genes.
The model file names no subsystems; reactions are grouped by the subsystem or pathway that their identifiers have in BiGG, VMH, KEGG or MetaCyc, so a group may be only a fragment of its pathway.

- NAD + Isocitrate -> NADH + CO2 + 2-Oxoglutarate in the cytosol. Isocitrate:NAD+ oxidoreductase (decarboxylating) (EC 1.1.1.286, 1.1.1.41), encoded by CLOPA_RS16170.
- L-Malate <-> H2O + Fumarate in the cytosol. (S)-malate hydro-lyase (fumarate-forming) (EC 4.2.1.2), encoded by CLOPA_RS21095 and CLOPA_RS21090.
- Isocitrate <-> H2O + cis-Aconitate in the cytosol. isocitrate hydro-lyase (cis-aconitate-forming) (EC 4.2.1.3), encoded by CLOPA_RS16175.
- Citrate <-> H2O + cis-Aconitate in the cytosol. citrate hydro-lyase (cis-aconitate-forming) (EC 4.2.1.3, 4.2.1.4), encoded by CLOPA_RS16175.

Genes: CLOPA_RS16170, CLOPA_RS21095, CLOPA_RS21090, CLOPA_RS16175